Cardiolipin Biosynthesis CL(8:0/12:0/16:0/i-21:0) (SMP0668095)

Organism: Rattus norvegicus
Category: Metabolite Pathway / Metabolic
Propagated by homology from SMP0227119

Description:
Cardiolipin (CL) is an important component of the inner mitochondrial membrane where it constitutes about 20% of the total lipid composition. It is essential for the optimal function of numerous enzymes that are involved in mitochondrial energy metabolism (Wikipedia). Cardiolipin biosynthesis occurs mainly in the mitochondria, but there also exists an alternative synthesis route for CDP-diacylglycerol that takes place in the endoplasmic reticulum. This second route may supplement this pathway. All membrane-localized enzymes are coloured dark green in the image. First, dihydroxyacetone phosphate (or glycerone phosphate) from glycolysis is used by the cytosolic enzyme glycerol-3-phosphate dehydrogenase [NAD(+)] to synthesize sn-glycerol 3-phosphate. Second, the mitochondrial outer membrane enzyme glycerol-3-phosphate acyltransferase esterifies an acyl-group to the sn-1 position of sn-glycerol 3-phosphate to form 1-acyl-sn-glycerol 3-phosphate (lysophosphatidic acid or LPA). Third, the enzyme 1-acyl-sn-glycerol-3-phosphate acyltransferase converts LPA into phosphatidic acid (PA or 1,2-diacyl-sn-glycerol 3-phosphate) by esterifying an acyl-group to the sn-2 position of the glycerol backbone. PA is then transferred to the inner mitochondrial membrane to continue cardiolipin synthesis. Fourth, magnesium-dependent phosphatidate cytidylyltransferase catalyzes the conversion of PA into CDP-diacylglycerol. Fifth, CDP-diacylglycerol--glycerol-3-phosphate 3-phosphatidyltransferase synthesizes phosphatidylglycerophosphate (PGP). Sixth, phosphatidylglycerophosphatase and protein-tyrosine phosphatase dephosphorylates PGP to form phosphatidylglycerol (PG). Last, cardiolipin synthase catalyzes the synthesis of cardiolipin by transferring a phosphatidyl group from a second CDP-diacylglycerol to PG. It requires a divalent metal cation cofactor.

References:
PMID 15057822, PMID 22673903, PMID 15489334, PMID 15632090